One subsystem of KBase model GCF_000737865.1, a genome-scale metabolic model of Bifidobacterium coryneforme: 12 reactions and 3 genes.
The model file names no subsystems; reactions are grouped by the subsystem or pathway that their identifiers have in BiGG, VMH, KEGG or MetaCyc, so a group may be only a fragment of its pathway.

1. (3R)-3-Hydroxypalmitoyl-[acyl-carrier-protein]:NADP+ oxidoreductase, EC 1.1.1.100, 2.3.1.85, 2.3.1.86
   NADP + R-3-hydroxypalmitoyl-acyl-carrierprotein- <=> NADPH + 3-oxohexadecanoyl-acp  (cytosol)
   Genes: bcor_RS00880
   KEGG R04543

2. (3R)-3-Hydroxydodecanoyl-[acyl-carrier-protein]:NADP+ oxidoreductase, EC 1.1.1.100, 2.3.1.85, 2.3.1.86
   NADP + D-3-Hydroxydodecanoyl-[acp] <=> NADPH + 3-oxododecanoyl-acp  (cytosol)
   Genes: bcor_RS00880
   KEGG R04964

3. (3R)-3-Hydroxydecanoyl-[acyl-carrier-protein]:NADP+ oxidoreductase, EC 1.1.1.100, 2.3.1.85, 2.3.1.86
   NADP + (R)-3-Hydroxydecanoyl-[acyl-carrier protein] <=> NADPH + H+ + 3-oxodecanoyl-acp  (cytosol)
   Genes: bcor_RS00880
   KEGG R04534

4. (3R)-3-Hydroxyhexanoyl-[acyl-carrier-protein]:NADP+ oxidoreductase, EC 1.1.1.100, 2.3.1.85, 2.3.1.86
   NADP + D-3-Hydroxyhexanoyl-[acp] <=> NADPH + 3-Oxohexanoyl-[acp]  (cytosol)
   Genes: bcor_RS00880
   KEGG R04953

5. fatty-acid--CoA ligase (hexadecenoate), peroxisomal
   ATP + CoA + hexadecenoate => PPi + AMP + Hexadecenoyl-CoA  (cytosol)
   Genes: bcor_RS02985 and bcor_RS03635

6. (3R)-3-Hydroxybutanoyl-[acyl-carrier protein]:NADP+ oxidoreductase, EC 1.1.1.100, 2.3.1.85, 2.3.1.86
   NADP + (R)-3-Hydroxybutanoyl-[acyl-carrier protein] <=> NADPH + Acetoacetyl-ACP  (cytosol)
   Genes: bcor_RS00880
   KEGG R04533

7. FabH, EC 2.3.1.180
   CoA + CO2 + Acetoacetyl-ACP => Acetyl-CoA + Malonyl-acyl-carrierprotein-  (cytosol)

8. Palmitate:CoA ligase (AMP-forming), EC 6.2.1.3
   ATP + CoA + Palmitate => PPi + AMP + H+ + Palmitoyl-CoA  (cytosol)
   Genes: bcor_RS02985 and bcor_RS03635
   KEGG R01280

9. (3R)-3-Hydroxytetradecanoyl-[acyl-carrier-protein]:NADP+ oxidoreductase, EC 1.1.1.100, 2.3.1.85, 2.3.1.86
   NADP + HMA <=> NADPH + 3-oxotetradecanoyl-acp  (cytosol)
   Genes: bcor_RS00880
   KEGG R04566

10. (3R)-3-Hydroxyoctanoyl-[acyl-carrier-protein]:NADP+ oxidoreductase, EC 1.1.1.100, 2.3.1.85, 2.3.1.86
   NADP + (R)-3-Hydroxyoctanoyl-[acyl-carrier protein] <=> NADPH + H+ + 3-oxooctanoyl-acp  (cytosol)
   Genes: bcor_RS00880
   KEGG R04536

11. fatty-acyl-ACP synthase (n-C14:0ACP), mitochondrial
   H2O + 2 NADP + CO2 + Myristoyl-ACP + ACP => 2 NADPH + 2 H+ + Dodecanoyl-ACP + Malonyl-acyl-carrierprotein-  (cytosol)

12. Myristicoyl-CoA desaturase (n-C14:0CoA -> n-C14:1CoA)
   2 H2O + NADP + Tetradecenoyl-CoA => NADPH + O2 + 2 H+ + Myristoyl-CoA  (cytosol)

Genes: bcor_RS00880, bcor_RS02985, bcor_RS03635

Subsystem: Fatty acid biosynthesis